AGORA2 Escherichia coli 5905: NAD metabolism
Organism: Escherichia coli 5905
20 reactions and 26 genes.

1. L-aspartate oxidase, EC 1.4.3.16
   L-aspartate + H2O + O2 => Hydrogen peroxide + Ammonium + Oxaloacetate  (cytosol)
   Genes: BE22_RS08310 or WP_001094279.1

2. L-aspartate oxidase, EC 1.4.3.16
   L-aspartate + Fumarate => H+ + Iminoaspartate + Succinate  (cytosol)

3. quinolinate synthase, EC 4.1.99.-
   Dihydroxyacetone phosphate + Iminoaspartate => 2 H2O + phosphate + quinolinate(2-)  (cytosol)
   Genes: 1005558.3.1193.peg

4. Nicotinate-Nucleotide Diphosphorylase (Carboxylating), EC 2.4.2.19
   2 H+ + 5-Phospho-alpha-D-ribose 1-diphosphate + quinolinate(2-) => CO2 + Nicotinate D-ribonucleotide + Diphosphate  (cytosol)
   Genes: 1005558.3.416.peg

5. Nicotinate-Nucleotide Adenylyltransferase, EC 2.7.7.1, 2.7.7.18
   ATP + H+ + Nicotinate D-ribonucleotide => Deamino-NAD+ + Diphosphate  (cytosol)
   Genes: 1005558.3.1086.peg

6. NAD synthase (nh3), EC 6.3.1.5, 6.3.5.1
   ATP + Deamino-NAD+ + Ammonium => AMP + H+ + NAD+ + Diphosphate  (cytosol)
   Genes: 1005558.3.2694.peg

7. NAD Synthase (Glutamine-Hydrolysing), EC 6.3.5.1
   ATP + Deamino-NAD+ + L-glutamine + H2O => AMP + L-glutamate + H+ + NAD+ + Diphosphate  (cytosol)
   Genes: WP_000970087.1

8. Nicotinate-nucleotide dimethylbenzimidazole phosphoribosyltransferase, EC 2.4.2.21
   5,6-Dimethylbenzimidazole + Nicotinate D-ribonucleotide => N1-(5-Phospho-alpha-D-ribosyl)-5,6-dimethylbenzimidazole + H+ + Nicotinate  (cytosol)
   Genes: WP_001193830.1 or BE22_RS11655

9. NAPRTase, EC 2.4.2.11
   H+ + Nicotinate + 5-Phospho-alpha-D-ribose 1-diphosphate => Nicotinate D-ribonucleotide + Diphosphate  (cytosol)
   Genes: WP_001359716.1 or BE22_RS19140

10. Nicotinate D-Ribonucleotide Phosphohydrolase, EC 3.1.3.-, 3.1.3.5
   H2O + Nicotinate D-ribonucleotide => Nicotinate D-ribonucleoside + phosphate  (cytosol)
   Genes: BE22_RS21545

11. nucleotide phosphatase, EC 2.4.2.1
   H+ + Nicotinate + alpha-D-Ribose 1-phosphate <=> Nicotinate D-ribonucleoside + phosphate  (cytosol)
   Genes: BE22_RS24385 or WP_000224877.1

12. L-aspartate oxidase, EC 1.4.3.16
   L-aspartate + O2 => Hydrogen peroxide + H+ + Iminoaspartate  (cytosol)
   Genes: 1005558.3.3735.peg

13. NAD Kinase, EC 2.7.1.23
   ATP + NAD+ => ADP + H+ + NADP+  (cytosol)
   Genes: BE22_RS08085

14. NAD kinase (dTTP), EC 2.7.1.23
   dTTP + NAD+ => dTDP + H+ + NADP+  (cytosol)
   Genes: BE22_RS08085

15. NADP phosphatase, EC 3.1.3.-, 3.1.3.1, 3.1.3.2
   H2O + NADP+ => NAD+ + phosphate  (cytosol)
   Genes: WP_001302045.1

16. nicotinamide-nucleotide adenylyltransferase, EC 2.7.7.1, 2.7.7.18
   ATP + H+ + NMN => NAD+ + Diphosphate  (cytosol)
   Genes: BE22_RS24355 or BE22_RS20835

17. NMN phosphatase, EC 3.1.3.2
   ADP + H+ + NMN => ATP + N-Ribosylnicotinamide  (cytosol)
   Genes: BE22_RS24355 or BE22_RS24185

18. Purine-Nucleoside Phosphorylase, EC 2.4.2.-, 2.4.2.1
   phosphate + N-Ribosylnicotinamide <=> H+ + Nicotinamide + alpha-D-Ribose 1-phosphate  (cytosol)
   Genes: BE22_RS24385 or WP_000224877.1

19. nicotinamidase, EC 3.5.1.19
   H2O + Nicotinamide => Nicotinate + Ammonium  (cytosol)
   Genes: BE22_RS12960

20. NAD(P) transhydrogenase (B-specific), EC 1.6.1.1
   NAD+ + NADPH <=> NADH + NADP+  (cytosol)
   Genes: (BE22_RS01235 or WP_001120810.1) or BE22_RS13775 or (WP_000014036.1 or BE22_RS13780)